modelSCE_EST (edkerk/pcSecYeastSpecies): Reactions with no subsystem (part 29 of 132)
Organism: Saccharomyces cerevisiae S288C
21264 reactions and 874 genes.

5356. YCL038C_GPImisfoldII (YCL038C_ERAD5B)
   YCL038C_misf_G3 -> YCL038C_misf_G4  (endoplasmic reticulum)

5357. YCL038C_Survaliancecplx formation of misfoled protein_Yos9p_Hrd3p_Hrd1p_Usa1p_Der1p (YCL038C_ERADL_sec_Cue1p_Ubc6p_Ubc7p_Yos9p_Hrd1p_Hrd3p_Der1p_Usa1p_complex)
   YCL038C_misf_G4 -> YCL038C_misf_G5  (endoplasmic reticulum)

5358. YCL038C_cycle_accumulation
   YCL038C_misf -> YCL038C_misf2  (endoplasmic reticulum)

5359. YCL038C cycle accumulation sec acc kar2p complex (YCL038C_cycle_accumulation_sec_acc_Kar2p_complex)
   130 H2O + 130 ATP + YCL038C_misf2 -> 130 H+ + 130 phosphate + 130 ADP + YCL038C_misfolding_acc  (endoplasmic reticulum)

5360. YCL038C ERAD sec Dsk2p Rad23p Uba1p complex (YCL038C_ERAD7C_sec_Dsk2p_Rad23p_Uba1p_complex)
   YCL038C_misf_G6 -> YCL038C_misfolding  (cytoplasm)

5361. YCL038C_degradation_misfolding_c
   YCL038C_misfolding -> YCL038C_subunit  (cytoplasm)

5362. r_YCL038C_subunit_degradation
   686 H2O + 686 ATP + YCL038C_subunit -> 686 H+ + 686 phosphate + 14 L-glutamate + 14 L-methionine + 29 L-alanine + 16 L-glutamine + 686 ADP + 22 L-aspartate + 35 L-glycine + 15 L-arginine + 20 L-asparagine + 62 L-serine + 5 L-cysteine + 6 L-histidine + 45 L-isoleucine + 16 L-proline + 24 L-threonine + 13 L-tryptophan + 18 L-tyrosine + 63 L-leucine + 25 L-lysine + 40 L-phenylalanine + 47 L-valine  (cytoplasm)

5363. YCL038C_COPII_TransM_ERGL1B_sec_Sec12p_Sar1p_Sec23p_Sec24p_Bet1p_Bos1p_complex Pre budding complex forming for soluble proteins (YCL038C_COPII_TransM_ERGL1B_sec_Sec12p_Sar1p_Sec23p_Sec24p_Bet1p_Bos1p_complex)
   H2O + GTP + YCL038C -> H+ + phosphate + GDP + YCL038C_COP_coated  (endoplasmic reticulum)

5364. YCL038C Mature (YCL038C_Mature)
   YCL038C -> YCL038C_mature  (Golgi)

5365. YCL043C_DSB_PDI_BIP_NEFS_complex Formation of folding complex with Kar2ATP and disulfide bond formation (YCL043C_DSB_sec_BIP_NEFS_complex)
   13.075 H2O + 13.075 ATP + YCL043C -> 13.075 H+ + 13.075 phosphate + 13.075 ADP + YCL043C_Kar2ATPcplx  (endoplasmic reticulum)

5366. YCL043C_degradation_misfolding_c
   YCL043C_misfolding -> YCL043C_subunit  (cytoplasm)

5367. r_YCL043C_subunit_degradation
   642 H2O + 642 ATP + YCL043C_subunit -> 642 H+ + 642 phosphate + 47 L-glutamate + 9 L-methionine + 48 L-alanine + 17 L-glutamine + 642 ADP + 45 L-aspartate + 23 L-glycine + 7 L-arginine + 25 L-asparagine + 29 L-serine + 6 L-cysteine + 11 L-histidine + 25 L-isoleucine + 22 L-proline + 15 L-threonine + 3 L-tryptophan + 22 L-tyrosine + 42 L-leucine + 34 L-lysine + 28 L-phenylalanine + 37 L-valine  (cytoplasm)

5368. YCL043C DSB M8 GLNG Golgi N linked glycosylation I sec Och1p complex (YCL043C_GLNG_Golgi_N_linked_glycosylation_I_sec_Och1p_complex)
   5 GDP-alpha-D-mannose + YCL043C_DSB_M8 -> 5 GDP + YCL043C_DSB_M8_GNG_G1  (Golgi)

5369. YCL043C DSB M8 GLNG Golgi N linked glycosylation II sec MPOLI complex (YCL043C_GLNG_Golgi_N_linked_glycosylation_II_sec_MPOLI_complex)
   45 GDP-alpha-D-mannose + YCL043C_DSB_M8_GNG_G1 -> 45 GDP + YCL043C_DSB_M8_GNG_G2  (Golgi)

5370. YCL043C DSB M8 GLNG Golgi N linked glycosylation III sec MPoLII complex (YCL043C_GLNG_Golgi_N_linked_glycosylation_III_sec_MPoLII_complex)
   150 GDP-alpha-D-mannose + YCL043C_DSB_M8_GNG_G2 -> 150 GDP + YCL043C_DSB_M8_GNG_G3  (Golgi)

5371. YCL043C DSB M8 GLNG Golgi N linked glycosylation II sec Mnn1p Mnn2p Mnn5p complex (YCL043C_GLNG_Golgi_N_linked_glycosylation_II_sec_Mnn1p_Mnn2p_Mnn5p_complex)
   5 GDP-alpha-D-mannose + YCL043C_DSB_M8_GNG_G3 -> 5 GDP + YCL043C_DSB_M8_GNG_G4  (Golgi)

5372. YCL043C_DSB_M8_GNG_G4 Mature (YCL043C_Mature)
   YCL043C_DSB_M8_GNG_G4 -> YCL043C_DSB_M8_GNG_G4_mature  (Golgi)

5373. YCL043C_DSB_M8_GNG_G4_mature_GLER3_final demand (YCL043C_GLER3_Final_demand)
   YCL043C_mature -> YCL043C_folding  (endoplasmic reticulum)

5374. sec_Pdi1p_complex_formation
   2 YCL043C_folding -> sec_Pdi1p_complex  (endoplasmic reticulum)

5375. sec_Mnl1p_Pdi1p_complex_formation
   2 YCL043C_folding + YHR204W_folding -> sec_Mnl1p_Pdi1p_complex  (endoplasmic reticulum)

5376. YCL047C folding into n (YCL047C_folding_n)
   YCL047C_peptide -> YCL047C_folding  (nucleus)

5377. YCL047C Misfolding (YCL047C_misfold_n)
   YCL047C_folding -> YCL047C_misfolding  (nucleus)

5378. YCL047C Misfolding (YCL047C_degradation_misfolding_n)
   YCL047C_misfolding -> YCL047C_subunit  (nucleus)

5379. YCL050C folding into n (YCL050C_folding_n)
   YCL050C_peptide -> YCL050C_folding  (nucleus)

5380. YCL050C Misfolding (YCL050C_misfold_n)
   YCL050C_folding -> YCL050C_misfolding  (nucleus)

5381. YCL050C Misfolding (YCL050C_degradation_misfolding_n)
   YCL050C_misfolding -> YCL050C_subunit  (nucleus)

5382. YCL052C_degradation_misfolding_c
   YCL052C_misfolding -> YCL052C_subunit  (cytoplasm)

5383. r_YCL052C_subunit_degradation
   513 H2O + 513 ATP + YCL052C_subunit -> 513 H+ + 513 phosphate + 31 L-glutamate + 7 L-methionine + 9 L-alanine + 11 L-glutamine + 513 ADP + 29 L-aspartate + 21 L-glycine + 22 L-arginine + 19 L-asparagine + 33 L-serine + 5 L-cysteine + 8 L-histidine + 24 L-isoleucine + 19 L-proline + 26 L-threonine + 5 L-tryptophan + 15 L-tyrosine + 44 L-leucine + 26 L-lysine + 20 L-phenylalanine + 22 L-valine  (cytoplasm)

5384. YCL052C M8 GLNG Golgi N linked glycosylation I sec Och1p complex (YCL052C_GLNG_Golgi_N_linked_glycosylation_I_sec_Och1p_complex)
   5 GDP-alpha-D-mannose + YCL052C_M8 -> 5 GDP + YCL052C_M8_GNG_G1  (Golgi)

5385. YCL052C M8 GLNG Golgi N linked glycosylation II sec MPOLI complex (YCL052C_GLNG_Golgi_N_linked_glycosylation_II_sec_MPOLI_complex)
   45 GDP-alpha-D-mannose + YCL052C_M8_GNG_G1 -> 45 GDP + YCL052C_M8_GNG_G2  (Golgi)

5386. YCL052C M8 GLNG Golgi N linked glycosylation III sec MPoLII complex (YCL052C_GLNG_Golgi_N_linked_glycosylation_III_sec_MPoLII_complex)
   150 GDP-alpha-D-mannose + YCL052C_M8_GNG_G2 -> 150 GDP + YCL052C_M8_GNG_G3  (Golgi)

5387. YCL052C M8 GLNG Golgi N linked glycosylation II sec Mnn1p Mnn2p Mnn5p complex (YCL052C_GLNG_Golgi_N_linked_glycosylation_II_sec_Mnn1p_Mnn2p_Mnn5p_complex)
   5 GDP-alpha-D-mannose + YCL052C_M8_GNG_G3 -> 5 GDP + YCL052C_M8_GNG_G4  (Golgi)

5388. YCL052C_M8_GNG_G4 Mature (YCL052C_Mature)
   YCL052C_M8_GNG_G4 -> YCL052C_M8_GNG_G4_mature  (Golgi)

5389. YCL064C folding into m (YCL064C_folding_m)
   YCL064C_peptide -> YCL064C_folding  (mitochondrion)

5390. YCL064C Misfolding (YCL064C_misfold_m)
   YCL064C_folding -> YCL064C_misfolding  (mitochondrion)

5391. YCL064C Misfolding (YCL064C_degradation_misfolding_m)
   YCL064C_misfolding -> YCL064C_subunit  (mitochondrion)

5392. YCL069W_degradation_misfolding_c
   YCL069W_misfolding -> YCL069W_subunit  (cytoplasm)

5393. r_YCL069W_subunit_degradation
   568 H2O + 568 ATP + YCL069W_subunit -> 568 H+ + 568 phosphate + 10 L-glutamate + 13 L-methionine + 29 L-alanine + 12 L-glutamine + 568 ADP + 15 L-aspartate + 38 L-glycine + 11 L-arginine + 19 L-asparagine + 32 L-serine + 7 L-cysteine + 6 L-histidine + 42 L-isoleucine + 14 L-proline + 27 L-threonine + 5 L-tryptophan + 12 L-tyrosine + 55 L-leucine + 24 L-lysine + 39 L-phenylalanine + 28 L-valine  (cytoplasm)

5394. YCL069W M8 GLNG Golgi N linked glycosylation I sec Och1p complex (YCL069W_GLNG_Golgi_N_linked_glycosylation_I_sec_Och1p_complex)
   GDP-alpha-D-mannose + YCL069W_M8 -> GDP + YCL069W_M8_GNG_G1  (Golgi)

5395. YCL069W M8 GLNG Golgi N linked glycosylation II sec MPOLI complex (YCL069W_GLNG_Golgi_N_linked_glycosylation_II_sec_MPOLI_complex)
   9 GDP-alpha-D-mannose + YCL069W_M8_GNG_G1 -> 9 GDP + YCL069W_M8_GNG_G2  (Golgi)

5396. YCL069W M8 GLNG Golgi N linked glycosylation III sec MPoLII complex (YCL069W_GLNG_Golgi_N_linked_glycosylation_III_sec_MPoLII_complex)
   30 GDP-alpha-D-mannose + YCL069W_M8_GNG_G2 -> 30 GDP + YCL069W_M8_GNG_G3  (Golgi)

5397. YCL069W M8 GLNG Golgi N linked glycosylation II sec Mnn1p Mnn2p Mnn5p complex (YCL069W_GLNG_Golgi_N_linked_glycosylation_II_sec_Mnn1p_Mnn2p_Mnn5p_complex)
   GDP-alpha-D-mannose + YCL069W_M8_GNG_G3 -> GDP + YCL069W_M8_GNG_G4  (Golgi)

5398. YCL069W_M8_GNG_G4 Mature (YCL069W_Mature)
   YCL069W_M8_GNG_G4 -> YCL069W_M8_GNG_G4_mature  (Golgi)

5399. YCR010C ERAD misfold sec Kar2p complex (YCR010C_misfold_ERAD_sec_Kar2p_complex)
   7 H2O + 7 ATP + YCR010C -> 7 H+ + 7 phosphate + 7 ADP + YCR010C_misf  (endoplasmic reticulum)

5400. YCR010C_ERAD2B
   YCR010C_misf -> YCR010C_misf_G1  (endoplasmic reticulum)

5401. YCR010C_ER no real function3 (YCR010C_ERAD3B)
   YCR010C_misf_G1 -> YCR010C_misf_G2  (endoplasmic reticulum)

5402. YCR010C_ER no real function4 (YCR010C_ERAD4B)
   YCR010C_misf_G2 -> YCR010C_misf_G3  (endoplasmic reticulum)

5403. YCR010C_GPImisfoldII (YCR010C_ERAD5B)
   YCR010C_misf_G3 -> YCR010C_misf_G4  (endoplasmic reticulum)

5404. YCR010C_Survaliancecplx formation of misfoled protein_Yos9p_Hrd3p_Hrd1p_Usa1p_Der1p (YCR010C_ERADL_sec_Cue1p_Ubc6p_Ubc7p_Yos9p_Hrd1p_Hrd3p_Der1p_Usa1p_complex)
   YCR010C_misf_G4 -> YCR010C_misf_G5  (endoplasmic reticulum)

5405. YCR010C_cycle_accumulation
   YCR010C_misf -> YCR010C_misf2  (endoplasmic reticulum)

5406. YCR010C cycle accumulation sec acc kar2p complex (YCR010C_cycle_accumulation_sec_acc_Kar2p_complex)
   70 H2O + 70 ATP + YCR010C_misf2 -> 70 H+ + 70 phosphate + 70 ADP + YCR010C_misfolding_acc  (endoplasmic reticulum)

5407. YCR010C ERAD sec Dsk2p Rad23p Uba1p complex (YCR010C_ERAD7C_sec_Dsk2p_Rad23p_Uba1p_complex)
   YCR010C_misf_G6 -> YCR010C_misfolding  (cytoplasm)

5408. YCR010C_degradation_misfolding_c
   YCR010C_misfolding -> YCR010C_subunit  (cytoplasm)

5409. r_YCR010C_subunit_degradation
   367 H2O + 367 ATP + YCR010C_subunit -> 367 H+ + 367 phosphate + 11 L-glutamate + 6 L-methionine + 30 L-alanine + 6 L-glutamine + 367 ADP + 10 L-aspartate + 30 L-glycine + 7 L-arginine + 17 L-asparagine + 16 L-serine + 3 L-cysteine + 4 L-histidine + 14 L-isoleucine + 12 L-proline + 17 L-threonine + 5 L-tryptophan + 14 L-tyrosine + 33 L-leucine + 7 L-lysine + 23 L-phenylalanine + 19 L-valine  (cytoplasm)

5410. YCR010C_COPII_TransM_ERGL1B_sec_Sec12p_Sar1p_Sec23p_Sec24p_Bet1p_Bos1p_complex Pre budding complex forming for soluble proteins (YCR010C_COPII_TransM_ERGL1B_sec_Sec12p_Sar1p_Sec23p_Sec24p_Bet1p_Bos1p_complex)
   H2O + GTP + YCR010C -> H+ + phosphate + GDP + YCR010C_COP_coated  (endoplasmic reticulum)

5411. YCR010C Mature (YCR010C_Mature)
   YCR010C -> YCR010C_mature  (Golgi)

5412. YCR011C_degradation_misfolding_c
   YCR011C_misfolding -> YCR011C_subunit  (cytoplasm)

5413. r_YCR011C_subunit_degradation
   1331 H2O + 1331 ATP + YCR011C_subunit -> 1331 H+ + 1331 phosphate + 61 L-glutamate + 17 L-methionine + 41 L-alanine + 29 L-glutamine + 1331 ADP + 65 L-aspartate + 72 L-glycine + 37 L-arginine + 64 L-asparagine + 83 L-serine + 32 L-cysteine + 9 L-histidine + 81 L-isoleucine + 38 L-proline + 58 L-threonine + 5 L-tryptophan + 36 L-tyrosine + 117 L-leucine + 59 L-lysine + 62 L-phenylalanine + 59 L-valine  (cytoplasm)

5414. YCR011C M8 GLNG Golgi N linked glycosylation I sec Och1p complex (YCR011C_GLNG_Golgi_N_linked_glycosylation_I_sec_Och1p_complex)
   5 GDP-alpha-D-mannose + YCR011C_M8 -> 5 GDP + YCR011C_M8_GNG_G1  (Golgi)

5415. YCR011C M8 GLNG Golgi N linked glycosylation II sec MPOLI complex (YCR011C_GLNG_Golgi_N_linked_glycosylation_II_sec_MPOLI_complex)
   45 GDP-alpha-D-mannose + YCR011C_M8_GNG_G1 -> 45 GDP + YCR011C_M8_GNG_G2  (Golgi)

5416. YCR011C M8 GLNG Golgi N linked glycosylation III sec MPoLII complex (YCR011C_GLNG_Golgi_N_linked_glycosylation_III_sec_MPoLII_complex)
   150 GDP-alpha-D-mannose + YCR011C_M8_GNG_G2 -> 150 GDP + YCR011C_M8_GNG_G3  (Golgi)

5417. YCR011C M8 GLNG Golgi N linked glycosylation II sec Mnn1p Mnn2p Mnn5p complex (YCR011C_GLNG_Golgi_N_linked_glycosylation_II_sec_Mnn1p_Mnn2p_Mnn5p_complex)
   5 GDP-alpha-D-mannose + YCR011C_M8_GNG_G3 -> 5 GDP + YCR011C_M8_GNG_G4  (Golgi)

5418. YCR011C_M8_GNG_G4 Mature (YCR011C_Mature)
   YCR011C_M8_GNG_G4 -> YCR011C_M8_GNG_G4_mature  (Golgi)

5419. YCR024C folding into m (YCR024C_folding_m)
   YCR024C_peptide -> YCR024C_folding  (mitochondrion)

5420. YCR024C Misfolding (YCR024C_misfold_m)
   YCR024C_folding -> YCR024C_misfolding  (mitochondrion)

5421. YCR024C Misfolding (YCR024C_degradation_misfolding_m)
   YCR024C_misfolding -> YCR024C_subunit  (mitochondrion)

5422. YCR024C A ERAD misfold sec Kar2p complex (YCR024C_A_misfold_ERAD_sec_Kar2p_complex)
   H2O + ATP + YCR024C_A -> H+ + phosphate + ADP + YCR024C_A_misf  (endoplasmic reticulum)

5423. YCR024C_A_ERAD2B
   YCR024C_A_misf -> YCR024C_A_misf_G1  (endoplasmic reticulum)

5424. YCR024C_A_ER no real function3 (YCR024C_A_ERAD3B)
   YCR024C_A_misf_G1 -> YCR024C_A_misf_G2  (endoplasmic reticulum)

5425. YCR024C_A_ER no real function4 (YCR024C_A_ERAD4B)
   YCR024C_A_misf_G2 -> YCR024C_A_misf_G3  (endoplasmic reticulum)

5426. YCR024C A GPImisfoldII (YCR024C_A_ERAD5B)
   YCR024C_A_misf_G3 -> YCR024C_A_misf_G4  (endoplasmic reticulum)

5427. YCR024C_A_Survaliancecplx formation of misfoled protein_Yos9p_Hrd3p_Hrd1p_Usa1p_Der1p (YCR024C_A_ERADL_sec_Cue1p_Ubc6p_Ubc7p_Yos9p_Hrd1p_Hrd3p_Der1p_Usa1p_complex)
   YCR024C_A_misf_G4 -> YCR024C_A_misf_G5  (endoplasmic reticulum)

5428. YCR024C_A_cycle_accumulation
   YCR024C_A_misf -> YCR024C_A_misf2  (endoplasmic reticulum)

5429. YCR024C A cycle accumulation sec acc kar2p complex (YCR024C_A_cycle_accumulation_sec_acc_Kar2p_complex)
   10 H2O + 10 ATP + YCR024C_A_misf2 -> 10 H+ + 10 phosphate + 10 ADP + YCR024C_A_misfolding_acc  (endoplasmic reticulum)

5430. YCR024C A ERAD sec Dsk2p Rad23p Uba1p complex (YCR024C_A_ERAD7C_sec_Dsk2p_Rad23p_Uba1p_complex)
   YCR024C_A_misf_G6 -> YCR024C_A_misfolding  (cytoplasm)

5431. YCR024C_A_degradation_misfolding_c
   YCR024C_A_misfolding -> YCR024C_A_subunit  (cytoplasm)

5432. r_YCR024C_A_subunit_degradation
   24 H2O + 24 ATP + YCR024C_A_subunit -> 24 H+ + 24 phosphate + L-methionine + 2 L-alanine + 3 L-glutamine + 24 ADP + L-glycine + 4 L-arginine + 3 L-isoleucine + L-threonine + L-tryptophan + L-tyrosine + L-leucine + L-lysine + L-phenylalanine  (cytoplasm)

5433. YCR024C_A_COPII_TransM_ERGL1B_sec_Sec12p_Sar1p_Sec23p_Sec24p_Bet1p_Bos1p_complex Pre budding complex forming for soluble proteins (YCR024C_A_COPII_TransM_ERGL1B_sec_Sec12p_Sar1p_Sec23p_Sec24p_Bet1p_Bos1p_complex)
   H2O + GTP + YCR024C_A -> H+ + phosphate + GDP + YCR024C_A_COP_coated  (endoplasmic reticulum)

5434. YCR024C_A Mature (YCR024C_A_Mature)
   YCR024C_A -> YCR024C_A_mature  (Golgi)

5435. YCR028C ERAD misfold sec Kar2p complex (YCR028C_misfold_ERAD_sec_Kar2p_complex)
   13 H2O + 13 ATP + YCR028C -> 13 H+ + 13 phosphate + 13 ADP + YCR028C_misf  (endoplasmic reticulum)

5436. YCR028C_ERAD2B
   YCR028C_misf -> YCR028C_misf_G1  (endoplasmic reticulum)

5437. YCR028C_ER no real function3 (YCR028C_ERAD3B)
   YCR028C_misf_G1 -> YCR028C_misf_G2  (endoplasmic reticulum)

5438. YCR028C_ER no real function4 (YCR028C_ERAD4B)
   YCR028C_misf_G2 -> YCR028C_misf_G3  (endoplasmic reticulum)

5439. YCR028C_GPImisfoldII (YCR028C_ERAD5B)
   YCR028C_misf_G3 -> YCR028C_misf_G4  (endoplasmic reticulum)

5440. YCR028C_Survaliancecplx formation of misfoled protein_Yos9p_Hrd3p_Hrd1p_Usa1p_Der1p (YCR028C_ERADL_sec_Cue1p_Ubc6p_Ubc7p_Yos9p_Hrd1p_Hrd3p_Der1p_Usa1p_complex)
   YCR028C_misf_G4 -> YCR028C_misf_G5  (endoplasmic reticulum)

5441. YCR028C_cycle_accumulation
   YCR028C_misf -> YCR028C_misf2  (endoplasmic reticulum)

5442. YCR028C cycle accumulation sec acc kar2p complex (YCR028C_cycle_accumulation_sec_acc_Kar2p_complex)
   130 H2O + 130 ATP + YCR028C_misf2 -> 130 H+ + 130 phosphate + 130 ADP + YCR028C_misfolding_acc  (endoplasmic reticulum)

5443. YCR028C ERAD sec Dsk2p Rad23p Uba1p complex (YCR028C_ERAD7C_sec_Dsk2p_Rad23p_Uba1p_complex)
   YCR028C_misf_G6 -> YCR028C_misfolding  (cytoplasm)

5444. YCR028C_degradation_misfolding_c
   YCR028C_misfolding -> YCR028C_subunit  (cytoplasm)

5445. r_YCR028C_subunit_degradation
   638 H2O + 638 ATP + YCR028C_subunit -> 638 H+ + 638 phosphate + 19 L-glutamate + 19 L-methionine + 35 L-alanine + 14 L-glutamine + 638 ADP + 23 L-aspartate + 31 L-glycine + 24 L-arginine + 25 L-asparagine + 40 L-serine + 9 L-cysteine + 9 L-histidine + 36 L-isoleucine + 17 L-proline + 20 L-threonine + 16 L-tryptophan + 16 L-tyrosine + 47 L-leucine + 17 L-lysine + 37 L-phenylalanine + 38 L-valine  (cytoplasm)

5446. YCR028C_COPII_TransM_ERGL1B_sec_Sec12p_Sar1p_Sec23p_Sec24p_Bet1p_Bos1p_complex Pre budding complex forming for soluble proteins (YCR028C_COPII_TransM_ERGL1B_sec_Sec12p_Sar1p_Sec23p_Sec24p_Bet1p_Bos1p_complex)
   H2O + GTP + YCR028C -> H+ + phosphate + GDP + YCR028C_COP_coated  (endoplasmic reticulum)

5447. YCR028C Mature (YCR028C_Mature)
   YCR028C -> YCR028C_mature  (Golgi)

5448. YCR034W ERAD misfold sec Kar2p complex (YCR034W_misfold_ERAD_sec_Kar2p_complex)
   9 H2O + 9 ATP + YCR034W -> 9 H+ + 9 phosphate + 9 ADP + YCR034W_misf  (endoplasmic reticulum)

5449. YCR034W_ERAD2B
   YCR034W_misf -> YCR034W_misf_G1  (endoplasmic reticulum)

5450. YCR034W_ER no real function3 (YCR034W_ERAD3B)
   YCR034W_misf_G1 -> YCR034W_misf_G2  (endoplasmic reticulum)

5451. YCR034W_ER no real function4 (YCR034W_ERAD4B)
   YCR034W_misf_G2 -> YCR034W_misf_G3  (endoplasmic reticulum)

5452. YCR034W_GPImisfoldII (YCR034W_ERAD5B)
   YCR034W_misf_G3 -> YCR034W_misf_G4  (endoplasmic reticulum)

5453. YCR034W sec Cue1p Ubc6p Ubc7p Hrd1p Hrd3p Der1p complex (YCR034W_ERADM_sec_Cue1p_Ubc6p_Ubc7p_Hrd1p_Hrd3p_Der1p_complex)
   YCR034W_misf_G4 -> YCR034W_misf_G5  (endoplasmic reticulum)

5454. YCR034W_ERADM2_sec_Cue1p_Ubc6p_Ubc7p_Doa10p_complex
   YCR034W_misf_G4 -> YCR034W_misf_G5  (endoplasmic reticulum)

5455. YCR034W_cycle_accumulation
   YCR034W_misf -> YCR034W_misf2  (endoplasmic reticulum)

5456. YCR034W cycle accumulation sec acc kar2p complex (YCR034W_cycle_accumulation_sec_acc_Kar2p_complex)
   90 H2O + 90 ATP + YCR034W_misf2 -> 90 H+ + 90 phosphate + 90 ADP + YCR034W_misfolding_acc  (endoplasmic reticulum)

5457. YCR034W ERAD sec Dsk2p Rad23p Uba1p complex (YCR034W_ERAD7C_sec_Dsk2p_Rad23p_Uba1p_complex)
   YCR034W_misf_G6 -> YCR034W_misfolding  (cytoplasm)

5458. YCR034W_degradation_misfolding_c
   YCR034W_misfolding -> YCR034W_subunit  (cytoplasm)

5459. r_YCR034W_subunit_degradation
   451 H2O + 451 ATP + YCR034W_subunit -> 451 H+ + 451 phosphate + 9 L-glutamate + 6 L-methionine + 19 L-alanine + 12 L-glutamine + 451 ADP + 7 L-aspartate + 18 L-glycine + 14 L-arginine + 12 L-asparagine + 18 L-serine + 5 L-cysteine + 13 L-histidine + 24 L-isoleucine + 19 L-proline + 24 L-threonine + 7 L-tryptophan + 22 L-tyrosine + 43 L-leucine + 17 L-lysine + 26 L-phenylalanine + 33 L-valine  (cytoplasm)

5460. YCR034W_COPII_TransM_ERGL1B_sec_Sec12p_Sar1p_Sec23p_Sec24p_Bet1p_Bos1p_complex Pre budding complex forming for soluble proteins (YCR034W_COPII_TransM_ERGL1B_sec_Sec12p_Sar1p_Sec23p_Sec24p_Bet1p_Bos1p_complex)
   H2O + GTP + YCR034W -> H+ + phosphate + GDP + YCR034W_COP_coated  (endoplasmic reticulum)

5461. YCR034W Mature (YCR034W_Mature)
   YCR034W -> YCR034W_mature  (Golgi)

5462. YCR034W_mature_GLER3_final demand (YCR034W_GLER3_Final_demand)
   YCR034W_mature -> YCR034W_folding  (endoplasmic reticulum)

5463. YCR037C_degradation_misfolding_c
   YCR037C_misfolding -> YCR037C_subunit  (cytoplasm)

5464. r_YCR037C_subunit_degradation
   1199 H2O + 1199 ATP + YCR037C_subunit -> 1199 H+ + 1199 phosphate + 53 L-glutamate + 26 L-methionine + 58 L-alanine + 27 L-glutamine + 1199 ADP + 46 L-aspartate + 56 L-glycine + 25 L-arginine + 41 L-asparagine + 85 L-serine + 11 L-cysteine + 13 L-histidine + 77 L-isoleucine + 36 L-proline + 58 L-threonine + 12 L-tryptophan + 22 L-tyrosine + 106 L-leucine + 65 L-lysine + 54 L-phenylalanine + 53 L-valine  (cytoplasm)

5465. YCR037C M8 GLNG Golgi N linked glycosylation I sec Och1p complex (YCR037C_GLNG_Golgi_N_linked_glycosylation_I_sec_Och1p_complex)
   3 GDP-alpha-D-mannose + YCR037C_M8 -> 3 GDP + YCR037C_M8_GNG_G1  (Golgi)

5466. YCR037C M8 GLNG Golgi N linked glycosylation II sec MPOLI complex (YCR037C_GLNG_Golgi_N_linked_glycosylation_II_sec_MPOLI_complex)
   27 GDP-alpha-D-mannose + YCR037C_M8_GNG_G1 -> 27 GDP + YCR037C_M8_GNG_G2  (Golgi)

5467. YCR037C M8 GLNG Golgi N linked glycosylation III sec MPoLII complex (YCR037C_GLNG_Golgi_N_linked_glycosylation_III_sec_MPoLII_complex)
   90 GDP-alpha-D-mannose + YCR037C_M8_GNG_G2 -> 90 GDP + YCR037C_M8_GNG_G3  (Golgi)

5468. YCR037C M8 GLNG Golgi N linked glycosylation II sec Mnn1p Mnn2p Mnn5p complex (YCR037C_GLNG_Golgi_N_linked_glycosylation_II_sec_Mnn1p_Mnn2p_Mnn5p_complex)
   3 GDP-alpha-D-mannose + YCR037C_M8_GNG_G3 -> 3 GDP + YCR037C_M8_GNG_G4  (Golgi)

5469. YCR037C_M8_GNG_G4 Mature (YCR037C_Mature)
   YCR037C_M8_GNG_G4 -> YCR037C_M8_GNG_G4_mature  (Golgi)

5470. YCR048W ERAD misfold sec Kar2p complex (YCR048W_misfold_ERAD_sec_Kar2p_complex)
   15 H2O + 15 ATP + YCR048W -> 15 H+ + 15 phosphate + 15 ADP + YCR048W_misf  (endoplasmic reticulum)

5471. YCR048W_ERAD2B
   YCR048W_misf -> YCR048W_misf_G1  (endoplasmic reticulum)

5472. YCR048W_ER no real function3 (YCR048W_ERAD3B)
   YCR048W_misf_G1 -> YCR048W_misf_G2  (endoplasmic reticulum)

5473. YCR048W_ER no real function4 (YCR048W_ERAD4B)
   YCR048W_misf_G2 -> YCR048W_misf_G3  (endoplasmic reticulum)

5474. YCR048W_GPImisfoldII (YCR048W_ERAD5B)
   YCR048W_misf_G3 -> YCR048W_misf_G4  (endoplasmic reticulum)

5475. YCR048W sec Cue1p Ubc6p Ubc7p Hrd1p Hrd3p Der1p complex (YCR048W_ERADM_sec_Cue1p_Ubc6p_Ubc7p_Hrd1p_Hrd3p_Der1p_complex)
   YCR048W_misf_G4 -> YCR048W_misf_G5  (endoplasmic reticulum)

5476. YCR048W_ERADM2_sec_Cue1p_Ubc6p_Ubc7p_Doa10p_complex
   YCR048W_misf_G4 -> YCR048W_misf_G5  (endoplasmic reticulum)

5477. YCR048W_cycle_accumulation
   YCR048W_misf -> YCR048W_misf2  (endoplasmic reticulum)

5478. YCR048W cycle accumulation sec acc kar2p complex (YCR048W_cycle_accumulation_sec_acc_Kar2p_complex)
   150 H2O + 150 ATP + YCR048W_misf2 -> 150 H+ + 150 phosphate + 150 ADP + YCR048W_misfolding_acc  (endoplasmic reticulum)

5479. YCR048W ERAD sec Dsk2p Rad23p Uba1p complex (YCR048W_ERAD7C_sec_Dsk2p_Rad23p_Uba1p_complex)
   YCR048W_misf_G6 -> YCR048W_misfolding  (cytoplasm)

5480. YCR048W_degradation_misfolding_c
   YCR048W_misfolding -> YCR048W_subunit  (cytoplasm)

5481. r_YCR048W_subunit_degradation
   793 H2O + 793 ATP + YCR048W_subunit -> 793 H+ + 793 phosphate + 34 L-glutamate + 22 L-methionine + 33 L-alanine + 22 L-glutamine + 793 ADP + 22 L-aspartate + 19 L-glycine + 27 L-arginine + 22 L-asparagine + 46 L-serine + 12 L-cysteine + 15 L-histidine + 30 L-isoleucine + 23 L-proline + 44 L-threonine + 16 L-tryptophan + 27 L-tyrosine + 57 L-leucine + 35 L-lysine + 59 L-phenylalanine + 46 L-valine  (cytoplasm)

5482. YCR048W_COPII_TransM_ERGL1B_sec_Sec12p_Sar1p_Sec23p_Sec24p_Bet1p_Bos1p_complex Pre budding complex forming for soluble proteins (YCR048W_COPII_TransM_ERGL1B_sec_Sec12p_Sar1p_Sec23p_Sec24p_Bet1p_Bos1p_complex)
   H2O + GTP + YCR048W -> H+ + phosphate + GDP + YCR048W_COP_coated  (endoplasmic reticulum)

5483. YCR048W Mature (YCR048W_Mature)
   YCR048W -> YCR048W_mature  (Golgi)

5484. YCR053W folding into n (YCR053W_folding_n)
   YCR053W_peptide -> YCR053W_folding  (nucleus)

5485. YCR053W Misfolding (YCR053W_misfold_n)
   YCR053W_folding -> YCR053W_misfolding  (nucleus)

5486. YCR053W Misfolding (YCR053W_degradation_misfolding_n)
   YCR053W_misfolding -> YCR053W_subunit  (nucleus)

5487. YCR068W_degradation_misfolding_c
   YCR068W_misfolding -> YCR068W_subunit  (cytoplasm)

5488. r_YCR068W_subunit_degradation
   648 H2O + 648 ATP + YCR068W_subunit -> 648 H+ + 648 phosphate + 38 L-glutamate + 13 L-methionine + 30 L-alanine + 9 L-glutamine + 648 ADP + 29 L-aspartate + 37 L-glycine + 25 L-arginine + 19 L-asparagine + 37 L-serine + 17 L-cysteine + 13 L-histidine + 22 L-isoleucine + 24 L-proline + 41 L-threonine + 12 L-tryptophan + 23 L-tyrosine + 39 L-leucine + 20 L-lysine + 19 L-phenylalanine + 33 L-valine  (cytoplasm)

5489. YCR068W M8 GLNG Golgi N linked glycosylation I sec Och1p complex (YCR068W_GLNG_Golgi_N_linked_glycosylation_I_sec_Och1p_complex)
   3 GDP-alpha-D-mannose + YCR068W_M8 -> 3 GDP + YCR068W_M8_GNG_G1  (Golgi)

5490. YCR068W M8 GLNG Golgi N linked glycosylation II sec MPOLI complex (YCR068W_GLNG_Golgi_N_linked_glycosylation_II_sec_MPOLI_complex)
   27 GDP-alpha-D-mannose + YCR068W_M8_GNG_G1 -> 27 GDP + YCR068W_M8_GNG_G2  (Golgi)

5491. YCR068W M8 GLNG Golgi N linked glycosylation III sec MPoLII complex (YCR068W_GLNG_Golgi_N_linked_glycosylation_III_sec_MPoLII_complex)
   90 GDP-alpha-D-mannose + YCR068W_M8_GNG_G2 -> 90 GDP + YCR068W_M8_GNG_G3  (Golgi)

5492. YCR068W M8 GLNG Golgi N linked glycosylation II sec Mnn1p Mnn2p Mnn5p complex (YCR068W_GLNG_Golgi_N_linked_glycosylation_II_sec_Mnn1p_Mnn2p_Mnn5p_complex)
   3 GDP-alpha-D-mannose + YCR068W_M8_GNG_G3 -> 3 GDP + YCR068W_M8_GNG_G4  (Golgi)

5493. YCR068W_M8_GNG_G4 Mature (YCR068W_Mature)
   YCR068W_M8_GNG_G4 -> YCR068W_M8_GNG_G4_mature  (Golgi)

5494. YCR075C_degradation_misfolding_c
   YCR075C_misfolding -> YCR075C_subunit  (cytoplasm)

5495. r_YCR075C_subunit_degradation
   338 H2O + 338 ATP + YCR075C_subunit -> 338 H+ + 338 phosphate + 2 L-glutamate + 13 L-methionine + 10 L-alanine + 10 L-glutamine + 338 ADP + 12 L-aspartate + 15 L-glycine + 10 L-arginine + 12 L-asparagine + 24 L-serine + 5 L-cysteine + 6 L-histidine + 20 L-isoleucine + 8 L-proline + 14 L-threonine + 10 L-tryptophan + 14 L-tyrosine + 33 L-leucine + 9 L-lysine + 17 L-phenylalanine + 17 L-valine  (cytoplasm)

5496. YCR075C M8 GLNG Golgi N linked glycosylation I sec Och1p complex (YCR075C_GLNG_Golgi_N_linked_glycosylation_I_sec_Och1p_complex)
   GDP-alpha-D-mannose + YCR075C_M8 -> GDP + YCR075C_M8_GNG_G1  (Golgi)

5497. YCR075C M8 GLNG Golgi N linked glycosylation II sec MPOLI complex (YCR075C_GLNG_Golgi_N_linked_glycosylation_II_sec_MPOLI_complex)
   9 GDP-alpha-D-mannose + YCR075C_M8_GNG_G1 -> 9 GDP + YCR075C_M8_GNG_G2  (Golgi)

5498. YCR075C M8 GLNG Golgi N linked glycosylation III sec MPoLII complex (YCR075C_GLNG_Golgi_N_linked_glycosylation_III_sec_MPoLII_complex)
   30 GDP-alpha-D-mannose + YCR075C_M8_GNG_G2 -> 30 GDP + YCR075C_M8_GNG_G3  (Golgi)

5499. YCR075C M8 GLNG Golgi N linked glycosylation II sec Mnn1p Mnn2p Mnn5p complex (YCR075C_GLNG_Golgi_N_linked_glycosylation_II_sec_Mnn1p_Mnn2p_Mnn5p_complex)
   GDP-alpha-D-mannose + YCR075C_M8_GNG_G3 -> GDP + YCR075C_M8_GNG_G4  (Golgi)

5500. YCR075C_M8_GNG_G4 Mature (YCR075C_Mature)
   YCR075C_M8_GNG_G4 -> YCR075C_M8_GNG_G4_mature  (Golgi)

5501. YCR083W_DSB_PDI_BIP_NEFS_complex Formation of folding complex with Kar2ATP and disulfide bond formation (YCR083W_DSB_sec_BIP_NEFS_complex)
   3.2 H2O + 3.2 ATP + YCR083W -> 3.2 H+ + 3.2 phosphate + 3.2 ADP + YCR083W_Kar2ATPcplx  (endoplasmic reticulum)

5502. YCR083W DSB ERAD sec Dsk2p Rad23p Uba1p complex (YCR083W_ERAD7C_sec_Dsk2p_Rad23p_Uba1p_complex)
   YCR083W_DSB_misf_G6 -> YCR083W_misfolding  (cytoplasm)

5503. YCR083W_degradation_misfolding_c
   YCR083W_misfolding -> YCR083W_subunit  (cytoplasm)

5504. r_YCR083W_subunit_degradation
   165 H2O + 165 ATP + YCR083W_subunit -> 165 H+ + 165 phosphate + 5 L-glutamate + 7 L-methionine + 7 L-alanine + 5 L-glutamine + 165 ADP + 8 L-aspartate + 6 L-glycine + 5 L-arginine + 4 L-asparagine + 5 L-serine + 4 L-cysteine + L-histidine + 10 L-isoleucine + 8 L-proline + 9 L-threonine + L-tryptophan + 4 L-tyrosine + 12 L-leucine + 13 L-lysine + 6 L-phenylalanine + 8 L-valine  (cytoplasm)

5505. YCR083W_DSB Mature (YCR083W_Mature)
   YCR083W_DSB -> YCR083W_DSB_mature  (Golgi)

5506. YCR098C_degradation_misfolding_c
   YCR098C_misfolding -> YCR098C_subunit  (cytoplasm)

5507. r_YCR098C_subunit_degradation
   673 H2O + 673 ATP + YCR098C_subunit -> 673 H+ + 673 phosphate + 25 L-glutamate + 18 L-methionine + 36 L-alanine + 7 L-glutamine + 673 ADP + 18 L-aspartate + 48 L-glycine + 20 L-arginine + 24 L-asparagine + 37 L-serine + 9 L-cysteine + 4 L-histidine + 49 L-isoleucine + 13 L-proline + 37 L-threonine + 10 L-tryptophan + 22 L-tyrosine + 38 L-leucine + 30 L-lysine + 32 L-phenylalanine + 42 L-valine  (cytoplasm)

5508. YCR098C M8 GLNG Golgi N linked glycosylation I sec Och1p complex (YCR098C_GLNG_Golgi_N_linked_glycosylation_I_sec_Och1p_complex)
   GDP-alpha-D-mannose + YCR098C_M8 -> GDP + YCR098C_M8_GNG_G1  (Golgi)

5509. YCR098C M8 GLNG Golgi N linked glycosylation II sec MPOLI complex (YCR098C_GLNG_Golgi_N_linked_glycosylation_II_sec_MPOLI_complex)
   9 GDP-alpha-D-mannose + YCR098C_M8_GNG_G1 -> 9 GDP + YCR098C_M8_GNG_G2  (Golgi)

5510. YCR098C M8 GLNG Golgi N linked glycosylation III sec MPoLII complex (YCR098C_GLNG_Golgi_N_linked_glycosylation_III_sec_MPoLII_complex)
   30 GDP-alpha-D-mannose + YCR098C_M8_GNG_G2 -> 30 GDP + YCR098C_M8_GNG_G3  (Golgi)

5511. YCR098C M8 GLNG Golgi N linked glycosylation II sec Mnn1p Mnn2p Mnn5p complex (YCR098C_GLNG_Golgi_N_linked_glycosylation_II_sec_Mnn1p_Mnn2p_Mnn5p_complex)
   GDP-alpha-D-mannose + YCR098C_M8_GNG_G3 -> GDP + YCR098C_M8_GNG_G4  (Golgi)

5512. YCR098C_M8_GNG_G4 Mature (YCR098C_Mature)
   YCR098C_M8_GNG_G4 -> YCR098C_M8_GNG_G4_mature  (Golgi)

5513. YDL004W folding into m (YDL004W_folding_m)
   YDL004W_peptide -> YDL004W_folding  (mitochondrion)

5514. YDL004W Misfolding (YDL004W_misfold_m)
   YDL004W_folding -> YDL004W_misfolding  (mitochondrion)

5515. YDL004W Misfolding (YDL004W_degradation_misfolding_m)
   YDL004W_misfolding -> YDL004W_subunit  (mitochondrion)

5516. YDL015C ERAD misfold sec Kar2p complex (YDL015C_misfold_ERAD_sec_Kar2p_complex)
   8 H2O + 8 ATP + YDL015C -> 8 H+ + 8 phosphate + 8 ADP + YDL015C_misf  (endoplasmic reticulum)

5517. YDL015C_ERAD2B
   YDL015C_misf -> YDL015C_misf_G1  (endoplasmic reticulum)

5518. YDL015C_ER no real function3 (YDL015C_ERAD3B)
   YDL015C_misf_G1 -> YDL015C_misf_G2  (endoplasmic reticulum)

5519. YDL015C_ER no real function4 (YDL015C_ERAD4B)
   YDL015C_misf_G2 -> YDL015C_misf_G3  (endoplasmic reticulum)

5520. YDL015C_GPImisfoldII (YDL015C_ERAD5B)
   YDL015C_misf_G3 -> YDL015C_misf_G4  (endoplasmic reticulum)

5521. YDL015C sec Cue1p Ubc6p Ubc7p Hrd1p Hrd3p Der1p complex (YDL015C_ERADM_sec_Cue1p_Ubc6p_Ubc7p_Hrd1p_Hrd3p_Der1p_complex)
   YDL015C_misf_G4 -> YDL015C_misf_G5  (endoplasmic reticulum)

5522. YDL015C_ERADM2_sec_Cue1p_Ubc6p_Ubc7p_Doa10p_complex
   YDL015C_misf_G4 -> YDL015C_misf_G5  (endoplasmic reticulum)

5523. YDL015C_cycle_accumulation
   YDL015C_misf -> YDL015C_misf2  (endoplasmic reticulum)

5524. YDL015C cycle accumulation sec acc kar2p complex (YDL015C_cycle_accumulation_sec_acc_Kar2p_complex)
   80 H2O + 80 ATP + YDL015C_misf2 -> 80 H+ + 80 phosphate + 80 ADP + YDL015C_misfolding_acc  (endoplasmic reticulum)

5525. YDL015C ERAD sec Dsk2p Rad23p Uba1p complex (YDL015C_ERAD7C_sec_Dsk2p_Rad23p_Uba1p_complex)
   YDL015C_misf_G6 -> YDL015C_misfolding  (cytoplasm)

5526. YDL015C_degradation_misfolding_c
   YDL015C_misfolding -> YDL015C_subunit  (cytoplasm)

5527. r_YDL015C_subunit_degradation
   403 H2O + 403 ATP + YDL015C_subunit -> 403 H+ + 403 phosphate + 10 L-glutamate + 5 L-methionine + 13 L-alanine + 8 L-glutamine + 403 ADP + 12 L-aspartate + 14 L-glycine + 12 L-arginine + 15 L-asparagine + 23 L-serine + 3 L-cysteine + 9 L-histidine + 19 L-isoleucine + 12 L-proline + 14 L-threonine + 9 L-tryptophan + 19 L-tyrosine + 36 L-leucine + 25 L-lysine + 34 L-phenylalanine + 19 L-valine  (cytoplasm)

5528. YDL015C_COPII_TransM_ERGL1B_sec_Sec12p_Sar1p_Sec23p_Sec24p_Bet1p_Bos1p_complex Pre budding complex forming for soluble proteins (YDL015C_COPII_TransM_ERGL1B_sec_Sec12p_Sar1p_Sec23p_Sec24p_Bet1p_Bos1p_complex)
   H2O + GTP + YDL015C -> H+ + phosphate + GDP + YDL015C_COP_coated  (endoplasmic reticulum)

5529. YDL015C Mature (YDL015C_Mature)
   YDL015C -> YDL015C_mature  (Golgi)

5530. YDL024C_degradation_misfolding_c
   YDL024C_misfolding -> YDL024C_subunit  (cytoplasm)

5531. r_YDL024C_subunit_degradation
   582 H2O + 582 ATP + YDL024C_subunit -> 582 H+ + 582 phosphate + 28 L-glutamate + 6 L-methionine + 29 L-alanine + 12 L-glutamine + 582 ADP + 26 L-aspartate + 26 L-glycine + 20 L-arginine + 35 L-asparagine + 44 L-serine + 9 L-cysteine + 8 L-histidine + 25 L-isoleucine + 16 L-proline + 28 L-threonine + 7 L-tryptophan + 29 L-tyrosine + 38 L-leucine + 21 L-lysine + 26 L-phenylalanine + 16 L-valine  (cytoplasm)

5532. YDL024C M8 GLNG Golgi N linked glycosylation I sec Och1p complex (YDL024C_GLNG_Golgi_N_linked_glycosylation_I_sec_Och1p_complex)
   11 GDP-alpha-D-mannose + YDL024C_M8 -> 11 GDP + YDL024C_M8_GNG_G1  (Golgi)

5533. YDL024C M8 GLNG Golgi N linked glycosylation II sec MPOLI complex (YDL024C_GLNG_Golgi_N_linked_glycosylation_II_sec_MPOLI_complex)
   99 GDP-alpha-D-mannose + YDL024C_M8_GNG_G1 -> 99 GDP + YDL024C_M8_GNG_G2  (Golgi)

5534. YDL024C M8 GLNG Golgi N linked glycosylation III sec MPoLII complex (YDL024C_GLNG_Golgi_N_linked_glycosylation_III_sec_MPoLII_complex)
   330 GDP-alpha-D-mannose + YDL024C_M8_GNG_G2 -> 330 GDP + YDL024C_M8_GNG_G3  (Golgi)

5535. YDL024C M8 GLNG Golgi N linked glycosylation II sec Mnn1p Mnn2p Mnn5p complex (YDL024C_GLNG_Golgi_N_linked_glycosylation_II_sec_Mnn1p_Mnn2p_Mnn5p_complex)
   11 GDP-alpha-D-mannose + YDL024C_M8_GNG_G3 -> 11 GDP + YDL024C_M8_GNG_G4  (Golgi)

5536. YDL024C_M8_GNG_G4 Mature (YDL024C_Mature)
   YDL024C_M8_GNG_G4 -> YDL024C_M8_GNG_G4_mature  (Golgi)

5537. YDL042C folding into n (YDL042C_folding_n)
   YDL042C_peptide -> YDL042C_folding  (nucleus)

5538. YDL042C Misfolding (YDL042C_misfold_n)
   YDL042C_folding -> YDL042C_misfolding  (nucleus)

5539. YDL042C Misfolding (YDL042C_degradation_misfolding_n)
   YDL042C_misfolding -> YDL042C_subunit  (nucleus)

5540. YDL052C ERAD misfold sec Kar2p complex (YDL052C_misfold_ERAD_sec_Kar2p_complex)
   8 H2O + 8 ATP + YDL052C -> 8 H+ + 8 phosphate + 8 ADP + YDL052C_misf  (endoplasmic reticulum)

5541. YDL052C_ERAD2B
   YDL052C_misf -> YDL052C_misf_G1  (endoplasmic reticulum)

5542. YDL052C_ER no real function3 (YDL052C_ERAD3B)
   YDL052C_misf_G1 -> YDL052C_misf_G2  (endoplasmic reticulum)

5543. YDL052C_ER no real function4 (YDL052C_ERAD4B)
   YDL052C_misf_G2 -> YDL052C_misf_G3  (endoplasmic reticulum)

5544. YDL052C_GPImisfoldII (YDL052C_ERAD5B)
   YDL052C_misf_G3 -> YDL052C_misf_G4  (endoplasmic reticulum)

5545. YDL052C sec Cue1p Ubc6p Ubc7p Hrd1p Hrd3p Der1p complex (YDL052C_ERADM_sec_Cue1p_Ubc6p_Ubc7p_Hrd1p_Hrd3p_Der1p_complex)
   YDL052C_misf_G4 -> YDL052C_misf_G5  (endoplasmic reticulum)

5546. YDL052C_ERADM2_sec_Cue1p_Ubc6p_Ubc7p_Doa10p_complex
   YDL052C_misf_G4 -> YDL052C_misf_G5  (endoplasmic reticulum)

5547. YDL052C_cycle_accumulation
   YDL052C_misf -> YDL052C_misf2  (endoplasmic reticulum)

5548. YDL052C cycle accumulation sec acc kar2p complex (YDL052C_cycle_accumulation_sec_acc_Kar2p_complex)
   80 H2O + 80 ATP + YDL052C_misf2 -> 80 H+ + 80 phosphate + 80 ADP + YDL052C_misfolding_acc  (endoplasmic reticulum)

5549. YDL052C ERAD sec Dsk2p Rad23p Uba1p complex (YDL052C_ERAD7C_sec_Dsk2p_Rad23p_Uba1p_complex)
   YDL052C_misf_G6 -> YDL052C_misfolding  (cytoplasm)

5550. YDL052C_degradation_misfolding_c
   YDL052C_misfolding -> YDL052C_subunit  (cytoplasm)

5551. r_YDL052C_subunit_degradation
   366 H2O + 366 ATP + YDL052C_subunit -> 366 H+ + 366 phosphate + 13 L-glutamate + 10 L-methionine + 16 L-alanine + 9 L-glutamine + 366 ADP + 10 L-aspartate + 19 L-glycine + 9 L-arginine + 14 L-asparagine + 17 L-serine + 5 L-cysteine + 7 L-histidine + 20 L-isoleucine + 15 L-proline + 18 L-threonine + 3 L-tryptophan + 9 L-tyrosine + 25 L-leucine + 29 L-lysine + 12 L-phenylalanine + 23 L-valine  (cytoplasm)

5552. YDL052C_COPII_TransM_ERGL1B_sec_Sec12p_Sar1p_Sec23p_Sec24p_Bet1p_Bos1p_complex Pre budding complex forming for soluble proteins (YDL052C_COPII_TransM_ERGL1B_sec_Sec12p_Sar1p_Sec23p_Sec24p_Bet1p_Bos1p_complex)
   H2O + GTP + YDL052C -> H+ + phosphate + GDP + YDL052C_COP_coated  (endoplasmic reticulum)

5553. YDL052C Mature (YDL052C_Mature)
   YDL052C -> YDL052C_mature  (Golgi)

5554. YDL052C_mature_GLER3_final demand (YDL052C_GLER3_Final_demand)
   YDL052C_mature -> YDL052C_folding  (endoplasmic reticulum)

5555. YDL066W folding into m (YDL066W_folding_m)
   YDL066W_peptide -> YDL066W_folding  (mitochondrion)

5556. YDL066W Misfolding (YDL066W_misfold_m)
   YDL066W_folding -> YDL066W_misfolding  (mitochondrion)

5557. YDL066W Misfolding (YDL066W_degradation_misfolding_m)
   YDL066W_misfolding -> YDL066W_subunit  (mitochondrion)

5558. YDL067C folding into m (YDL067C_folding_m)
   YDL067C_peptide -> YDL067C_folding  (mitochondrion)

5559. YDL067C Misfolding (YDL067C_misfold_m)
   YDL067C_folding -> YDL067C_misfolding  (mitochondrion)

5560. YDL067C Misfolding (YDL067C_degradation_misfolding_m)
   YDL067C_misfolding -> YDL067C_subunit  (mitochondrion)

5561. YDL078C folding into p (YDL078C_folding_p)
   YDL078C_peptide -> YDL078C_folding  (peroxisome)

5562. YDL078C Misfolding (YDL078C_misfold_p)
   YDL078C_folding -> YDL078C_misfolding  (peroxisome)

5563. YDL078C Misfolding (YDL078C_degradation_misfolding_p)
   YDL078C_misfolding -> YDL078C_subunit  (peroxisome)

5564. YDL080C folding into n (YDL080C_folding_n)
   YDL080C_peptide -> YDL080C_folding  (nucleus)

5565. YDL080C Misfolding (YDL080C_misfold_n)
   YDL080C_folding -> YDL080C_misfolding  (nucleus)

5566. YDL080C Misfolding (YDL080C_degradation_misfolding_n)
   YDL080C_misfolding -> YDL080C_subunit  (nucleus)

5567. YDL085W folding into m (YDL085W_folding_m)
   YDL085W_peptide -> YDL085W_folding  (mitochondrion)

5568. YDL085W Misfolding (YDL085W_misfold_m)
   YDL085W_folding -> YDL085W_misfolding  (mitochondrion)

5569. YDL085W Misfolding (YDL085W_degradation_misfolding_m)
   YDL085W_misfolding -> YDL085W_subunit  (mitochondrion)

5570. YDL093W_degradation_misfolding_c
   YDL093W_misfolding -> YDL093W_subunit  (cytoplasm)

5571. r_YDL093W_subunit_degradation
   965 H2O + 965 ATP + YDL093W_subunit -> 965 H+ + 965 phosphate + 37 L-glutamate + 13 L-methionine + 50 L-alanine + 17 L-glutamine + 965 ADP + 21 L-aspartate + 43 L-glycine + 23 L-arginine + 43 L-asparagine + 58 L-serine + 15 L-cysteine + 24 L-histidine + 53 L-isoleucine + 29 L-proline + 35 L-threonine + 18 L-tryptophan + 40 L-tyrosine + 74 L-leucine + 38 L-lysine + 57 L-phenylalanine + 56 L-valine  (cytoplasm)